Starch and sucrose metabolism in Saccharomyces cerevisiae S288C
Subsystem of The Consensus Genome-Scale Metabolic Model of Yeast (hongzhonglu/digital_cell_course), a genome-scale metabolic model of Saccharomyces cerevisiae S288C. It holds 7 reactions and 19 genes.

reaction | equation | compartment | EC | gene rule | PMID
1,3-beta-glucan synthase | UDP-D-glucose [cytoplasm] → (1->3)-beta-D-glucan [cell envelope] + H+ [cytoplasm] + UDP [cytoplasm] | several | 2.4.1.34 | (RHO1 [YPR165W] and FKS1 [YLR342W]) or (RHO1 [YPR165W] and GSC2 [YGR032W]) or (RHO1 [YPR165W] and FKS3 [YMR306W]) | 7649185
1,6-beta-glucan synthase | UDP-D-glucose [cytoplasm] → (1->6)-beta-D-glucan [cell envelope] + H+ [cytoplasm] + UDP [cytoplasm] | several | - | SKN1 [YGR143W] or KRE6 [YPR159W] | 8321211
alpha,alpha-trehalose-phosphate synthase (UDP-forming) | D-glucose 6-phosphate + UDP-D-glucose → alpha,alpha-trehalose 6-phosphate + H+ + UDP | cytoplasm | 2.4.1.15, 3.1.3.12 | (TPS1 [YBR126C] and TPS2 [YDR074W] and TSL1 [YML100W]) or (TPS1 [YBR126C] and TPS2 [YDR074W] and TPS3 [YMR261C]) | 21623372
trehalose-phosphatase | alpha,alpha-trehalose 6-phosphate + H2O → phosphate + trehalose | cytoplasm | 2.4.1.15, 3.1.3.12 | (TPS1 [YBR126C] and TPS2 [YDR074W] and TSL1 [YML100W]) or (TPS1 [YBR126C] and TPS2 [YDR074W] and TPS3 [YMR261C]) | 21623372
exo-1,3-beta-glucan glucohydrase | (1->3)-beta-D-glucan + H2O → D-glucose | extracellular | 3.2.1.58, 3.2.1.6 | EXG2 [YDR261C] or BGL2 [YGR282C] or EXG1 [YLR300W] or DSE4 [YNR067C] or SPR1 [YOR190W] | 8458852
glycogen (starch) synthase | UDP-D-glucose → glycogen + H+ + UDP | cytoplasm | 2.4.1.11, 2.4.1.186 | (GSY1 [YFR015C] and GLG2 [YJL137C]) or (GSY1 [YFR015C] and GLG1 [YKR058W]) or (GLG2 [YJL137C] and GSY2 [YLR258W]) or (GLG1 [YKR058W] and GSY2 [YLR258W]) | 8900126
alpha-glucosidase | H2O + 6-O-alpha-D-glucopyranosyl-D-fructofuranose → D-fructose + D-glucose | cytoplasm | 3.2.1.20 | - | -

Genes: RHO1, FKS1, GSC2, FKS3, SKN1, KRE6, TPS1, TPS2, TSL1, TPS3, EXG2, BGL2, EXG1, DSE4, SPR1, GSY1, GLG2, GLG1, GSY2